Faecimonas_intestinavium_corn_gapFilled_adapted (ParkinsonLab/Chicken_microbiome): palmitate biosynthesis II (type II fatty acid synthase)
Organism: an organism or community that the file does not name
65 reactions and 2 genes.

reaction | equation | compartment | EC | gene rule | PMID
rxn00873_c0: Butanoate:CoA ligase (AMP-forming) | ATP + CoA + Butyrate → PPi + H+ + AMP + Butyryl-CoA | cytosol | 6.2.1.2, 6.2.1.3 | k141_289_4450_6138 | -
rxn00947_c0: Palmitate:CoA ligase (AMP-forming) | ATP + CoA + Palmitate → PPi + H+ + AMP + Palmitoyl-CoA | cytosol | 6.2.1.2, 6.2.1.3 | k141_289_4450_6138 | -
rxn05247_c0: FACOAL140(ISO) | ATP + CoA + fa1 → PPi + AMP + fa1coa | cytosol | 6.2.1.2, 6.2.1.3 | k141_289_4450_6138 | -
rxn05248_c0: FACOAL150(anteiso) | ATP + CoA + fa4 → PPi + AMP + fa4coa | cytosol | 6.2.1.2, 6.2.1.3 | k141_289_4450_6138 | -
rxn05249_c0: FACOAL150(ISO) | ATP + CoA + fa3 → PPi + AMP + fa3coa | cytosol | 6.2.1.2, 6.2.1.3 | k141_289_4450_6138 | -
rxn05250_c0: FACOAL160(ISO) | ATP + CoA + fa6 → PPi + AMP + fa6coa | cytosol | 6.2.1.2, 6.2.1.3 | k141_289_4450_6138 | -
rxn05251_c0: FACOAL170(anteiso) | ATP + CoA + fa12 → PPi + AMP + fa12coa | cytosol | 6.2.1.2, 6.2.1.3 | k141_289_4450_6138 | -
rxn05252_c0: FACOAL170(ISO) | ATP + CoA + fa11 → PPi + AMP + fa11coa | cytosol | 6.2.1.2, 6.2.1.3 | k141_289_4450_6138 | -
rxn05322_c0: Butyryl-[acyl-carrier protein]:malonyl-CoA C-acyltransferase(decarboxylating, oxoacyl- and enoyl-reducing) | H+ + NADH + But-2-enoyl-[acyl-carrier protein] → NAD + Butyryl-ACP | cytosol | 2.3.1.85, 2.3.1.86 | k141_289_4450_6138 | -
rxn05346_c0: butyryl-[acyl-carrier protein]:malonyl-[acyl-carrier-protein] C-acyltransferase (decarboxylating) | H+ + Butyryl-ACP + Malonyl-acyl-carrierprotein- → CO2 + 3-Oxohexanoyl-[acp] + ACP | cytosol | 2.3.1.85, 2.3.1.86 | k141_289_4450_6138 | -
rxn05337_c0: (3R)-3-Hydroxyhexanoyl-[acyl-carrier-protein]:NADP+ oxidoreductase | NADP + D-3-Hydroxyhexanoyl-[acp] ⇌ H+ + NADPH + 3-Oxohexanoyl-[acp] | cytosol | 2.3.1.85, 2.3.1.86 | k141_289_4450_6138 | -
rxn05324_c0: Dodecanoyl-[acyl-carrier protein]:malonyl-CoA C-acyltransferase(decarboxylating, oxoacyl- and enoyl-reducing) | H+ + NADH + (2E)-Dodecenoyl-[acp] → NAD + Dodecanoyl-ACP | cytosol | 2.3.1.85, 2.3.1.86 | k141_289_4450_6138 | -
rxn05345_c0: dodecanoyl-[acyl-carrier-protein]:malonyl-[acyl-carrier-protein] C-acyltransferase (decarboxylating) | H+ + Dodecanoyl-ACP + Malonyl-acyl-carrierprotein- → CO2 + 3-oxotetradecanoyl-acp + ACP | cytosol | 2.3.1.85, 2.3.1.86 | k141_289_4450_6138 | -
rxn05342_c0: (3R)-3-Hydroxytetradecanoyl-[acyl-carrier-protein]:NADP+ oxidoreductase | NADP + HMA ⇌ H+ + NADPH + 3-oxotetradecanoyl-acp | cytosol | 2.3.1.85, 2.3.1.86 | k141_289_4450_6138 | -
rxn06556_c0: Dodecanoyl-[acyl-carrier-protein] hydrolase | H2O + Dodecanoyl-ACP → H+ + ACP + ddca | cytosol | 3.1.2.21 | k141_602_8278_6113 | -
rxn09452_c0: acyl-coenzyme A ligase | ATP + CoA + ddca → PPi + H+ + AMP + Lauroyl-CoA | cytosol | 6.2.1.2, 6.2.1.3 | k141_289_4450_6138 | -
rxn05330_c0: (3R)-3-Hydroxybutanoyl-[acyl-carrier-protein] hydro-lyase | D-3-Hydroxyhexanoyl-[acp] ⇌ H2O + (2E)-Hexenoyl-[acp] | cytosol | 2.3.1.85, 2.3.1.86 | k141_289_4450_6138 | -
rxn05326_c0: Hexanoyl-[acyl-carrier protein]:malonyl-CoA C-acyltransferase(decarboxylating, oxoacyl- and enoyl-reducing) | H+ + NADH + (2E)-Hexenoyl-[acp] → NAD + Hexanoyl-ACP | cytosol | 2.3.1.85, 2.3.1.86 | k141_289_4450_6138 | -
rxn05350_c0: hexanoyl-[acyl-carrier protein]:malonyl-[acyl-carrier-protein] C-acyltransferase (decarboxylating) | H+ + Hexanoyl-ACP + Malonyl-acyl-carrierprotein- → CO2 + 3-oxooctanoyl-acp + ACP | cytosol | 2.3.1.85, 2.3.1.86 | k141_289_4450_6138 | -
rxn05341_c0: (3R)-3-Hydroxyoctanoyl-[acyl-carrier-protein]:NADP+ oxidoreductase | NADP + (R)-3-Hydroxyoctanoyl-[acyl-carrier protein] ⇌ H+ + NADPH + 3-oxooctanoyl-acp | cytosol | 2.3.1.85, 2.3.1.86 | k141_289_4450_6138 | -
rxn05332_c0: (3R)-3-Hydroxypalmitoyl-[acyl-carrier-protein] hydro-lyase | R-3-hydroxypalmitoyl-acyl-carrierprotein- ⇌ H2O + (2E)-Hexadecenoyl-[acp] | cytosol | 2.3.1.85, 2.3.1.86 | k141_289_4450_6138 | -
rxn05328_c0: Hexadecanoyl-[acyl-carrier protein]:malonyl-CoA C-acyltransferase(decarboxylating, oxoacyl- and enoyl-reducing) | H+ + NADH + (2E)-Hexadecenoyl-[acp] → NAD + hexadecanoyl-acp | cytosol | 2.3.1.85, 2.3.1.86 | k141_289_4450_6138 | -
rxn05334_c0: (3R)-3-Hydroxybutanoyl-[acyl-carrier-protein] hydro-lyase | (R)-3-Hydroxyoctanoyl-[acyl-carrier protein] → H2O + (2E)-Octenoyl-[acp] | cytosol | 2.3.1.85, 2.3.1.86 | k141_289_4450_6138 | -
rxn05325_c0: Octanoyl-[acyl-carrier protein]:malonyl-CoA C-acyltransferase(decarboxylating, oxoacyl- and enoyl-reducing) | H+ + NADH + (2E)-Octenoyl-[acp] → NAD + Octanoyl-ACP | cytosol | 2.3.1.85, 2.3.1.86 | k141_289_4450_6138 | -
rxn05343_c0: Octanoyl-[acyl-carrier protein]:malonyl-[acyl-carrier-protein] C-acyltransferase (decarboxylating) | H+ + Octanoyl-ACP + Malonyl-acyl-carrierprotein- → CO2 + 3-oxodecanoyl-acp + ACP | cytosol | 2.3.1.85, 2.3.1.86 | k141_289_4450_6138 | -
rxn05338_c0: (3R)-3-Hydroxydecanoyl-[acyl-carrier-protein]:NADP+ oxidoreductase | H+ + NADPH + 3-oxodecanoyl-acp → NADP + (R)-3-Hydroxydecanoyl-[acyl-carrier protein] | cytosol | 2.3.1.85, 2.3.1.86 | k141_289_4450_6138 | -
rxn05333_c0: (3R)-3-Hydroxybutanoyl-[acyl-carrier-protein] hydro-lyase | (R)-3-Hydroxydecanoyl-[acyl-carrier protein] ⇌ H2O + (2E)-Decenoyl-[acp] | cytosol | 2.3.1.85, 2.3.1.86 | k141_289_4450_6138 | -
rxn05327_c0: Decanoyl-[acyl-carrier protein]:malonyl-CoA C-acyltransferase(decarboxylating, oxoacyl- and enoyl-reducing) | H+ + NADH + (2E)-Decenoyl-[acp] → NAD + Decanoyl-ACP | cytosol | 2.3.1.85, 2.3.1.86 | k141_289_4450_6138 | -
rxn05348_c0: Decanoyl-[acyl-carrier protein]:malonyl-[acyl-carrier-protein] C-acyltransferase (decarboxylating) | H+ + Decanoyl-ACP + Malonyl-acyl-carrierprotein- → CO2 + 3-oxododecanoyl-acp + ACP | cytosol | 2.3.1.85, 2.3.1.86 | k141_289_4450_6138 | -
rxn05340_c0: (3R)-3-Hydroxydodecanoyl-[acyl-carrier-protein]:NADP+ oxidoreductase | NADP + D-3-Hydroxydodecanoyl-[acp] ⇌ H+ + NADPH + 3-oxododecanoyl-acp | cytosol | 2.3.1.85, 2.3.1.86 | k141_289_4450_6138 | -
rxn08433_c0: fatty-acyl-ACP hydrolase | H2O + Decanoyl-ACP → H+ + ACP + Decanoate | cytosol | 3.1.2.14 | - | -
rxn09453_c0: fatty-acid--CoA ligase (decanoate), peroxisomal | ATP + CoA + Decanoate → PPi + H+ + AMP + Decanoyl-CoA | cytosol | 6.2.1.2, 6.2.1.3 | k141_289_4450_6138 | -
rxn08438_c0: fatty-acyl-ACP hydrolase | H2O + Octanoyl-ACP → H+ + ACP + octanoate | cytosol | 3.1.2.14 | - | -
rxn09444_c0: octanoyl-CoA ligase | ATP + CoA + octanoate → PPi + H+ + AMP + Octanoyl-CoA | cytosol | 6.2.1.2, 6.2.1.3 | k141_289_4450_6138 | -
rxn05335_c0: (3R)-3-Hydroxypalmitoyl-[acyl-carrier-protein] hydro-lyase | HMA ⇌ H2O + (2E)-Tetradecenoyl-[acp] | cytosol | 2.3.1.85, 2.3.1.86 | k141_289_4450_6138 | -
rxn05323_c0: Tetradecanoyl-[acyl-carrier protein]:malonyl-CoA C-acyltransferase(decarboxylating, oxoacyl- and enoyl-reducing) | H+ + NADH + (2E)-Tetradecenoyl-[acp] → NAD + Myristoyl-ACP | cytosol | 2.3.1.85, 2.3.1.86 | k141_289_4450_6138 | -
rxn05344_c0: Tetradecanoyl-[acyl-carrier protein]:malonyl-[acyl-carrier-protein] C-acyltransferase (decarboxylating) | H+ + Myristoyl-ACP + Malonyl-acyl-carrierprotein- → CO2 + 3-oxohexadecanoyl-acp + ACP | cytosol | 2.3.1.85, 2.3.1.86 | k141_289_4450_6138 | -
rxn05336_c0: (3R)-3-Hydroxypalmitoyl-[acyl-carrier-protein]:NADP+ oxidoreductase | NADP + R-3-hydroxypalmitoyl-acyl-carrierprotein- ⇌ H+ + NADPH + 3-oxohexadecanoyl-acp | cytosol | 2.3.1.85, 2.3.1.86 | k141_289_4450_6138 | -
rxn08434_c0: fatty-acyl-ACP hydrolase | H2O + Myristoyl-ACP → H+ + ACP + Myristic acid | cytosol | 3.1.2.14 | - | -
rxn05736_c0: acyl-coenzyme A ligase | ATP + CoA + Myristic acid → PPi + H+ + AMP + Myristoyl-CoA | cytosol | 6.2.1.2, 6.2.1.3 | k141_289_4450_6138 | -
rxn05339_c0: (3R)-3-Hydroxybutanoyl-[acyl-carrier protein]:NADP+ oxidoreductase | NADP + (R)-3-Hydroxybutanoyl-[acyl-carrier protein] ⇌ H+ + NADPH + Acetoacetyl-ACP | cytosol | 2.3.1.85, 2.3.1.86 | k141_289_4450_6138 | -
rxn05347_c0: Acyl-[acyl-carrier-protein]:malonyl-[acyl-carrier-protein] C-acyltransferase (decarboxylating) | H+ + Malonyl-acyl-carrierprotein- + Acetyl-ACP → CO2 + Acetoacetyl-ACP + ACP | cytosol | 2.3.1.85, 2.3.1.86 | k141_289_4450_6138 | -
rxn08448_c0: fatty-acid-CoA ligase (decanoate transport via vectoral Co-A coupling) | ATP [cytosol] + CoA [cytosol] + H+ [extracellular space] + Decanoate [extracellular space] → PPi [cytosol] + 2 H+ [cytosol] + AMP [cytosol] + Decanoyl-CoA [cytosol] | several | 6.2.1.2, 6.2.1.3 | k141_289_4450_6138 | -
rxn08449_c0: fatty-acid-CoA ligase (dodecanoate transport via vectoral Co-A coupling) | ATP [cytosol] + CoA [cytosol] + H+ [extracellular space] + ddca [extracellular space] → PPi [cytosol] + 2 H+ [cytosol] + AMP [cytosol] + Lauroyl-CoA [cytosol] | several | 6.2.1.2, 6.2.1.3 | k141_289_4450_6138 | -
rxn08450_c0: fatty-acid-CoA ligase (tetradecanoate transport via vectoral Co-A coupling) | ATP [cytosol] + CoA [cytosol] + H+ [extracellular space] + Myristic acid [extracellular space] → PPi [cytosol] + 2 H+ [cytosol] + AMP [cytosol] + Myristoyl-CoA [cytosol] | several | 6.2.1.2, 6.2.1.3 | k141_289_4450_6138 | -
rxn08451_c0: fatty-acid-CoA ligase (tetradecenoate transport via vectoral Co-A coupling) | ATP [cytosol] + CoA [cytosol] + H+ [extracellular space] + tetradecenoate [extracellular space] → PPi [cytosol] + H+ [cytosol] + AMP [cytosol] + Tetradecenoyl-CoA [cytosol] | several | 6.2.1.2, 6.2.1.3 | k141_289_4450_6138 | -
rxn08452_c0: fatty-acid-CoA ligase (hexadecanoate transport via vectoral Co-A coupling) | ATP [cytosol] + CoA [cytosol] + H+ [extracellular space] + Palmitate [extracellular space] → PPi [cytosol] + 2 H+ [cytosol] + AMP [cytosol] + Palmitoyl-CoA [cytosol] | several | 6.2.1.2, 6.2.1.3 | k141_289_4450_6138 | -
rxn08453_c0: fatty-acid-CoA ligase (hexadecenoate transport via vectoral Co-A coupling) | ATP [cytosol] + CoA [cytosol] + H+ [extracellular space] + hexadecenoate [extracellular space] → PPi [cytosol] + H+ [cytosol] + AMP [cytosol] + Hexadecenoyl-CoA [cytosol] | several | 6.2.1.2, 6.2.1.3 | k141_289_4450_6138 | -
rxn08454_c0: fatty-acid-CoA ligase (octadecanoate transport via vectoral Co-A coupling) | ATP [cytosol] + CoA [cytosol] + H+ [extracellular space] + ocdca [extracellular space] → PPi [cytosol] + 2 H+ [cytosol] + AMP [cytosol] + strcoa [cytosol] | several | 6.2.1.2, 6.2.1.3 | k141_289_4450_6138 | -
rxn08455_c0: fatty-acid-CoA ligase (octadecenoate transport via vectoral Co-A coupling) | ATP [cytosol] + CoA [cytosol] + H+ [extracellular space] + octadecenoate [extracellular space] → PPi [cytosol] + H+ [cytosol] + AMP [cytosol] + Octadecenoyl-CoA [cytosol] | several | 6.2.1.2, 6.2.1.3 | k141_289_4450_6138 | -
rxn08456_c0: fatty-acid-CoA ligase (hexanoate transport via vectoral Co-A coupling) | ATP [cytosol] + CoA [cytosol] + H+ [extracellular space] + Hexanoate [extracellular space] → PPi [cytosol] + 2 H+ [cytosol] + AMP [cytosol] + Hexanoyl-CoA [cytosol] | several | 6.2.1.2, 6.2.1.3 | k141_289_4450_6138 | -
rxn08457_c0: fatty-acid-CoA ligase (octanoate transport via vectoral Co-A coupling) | ATP [cytosol] + CoA [cytosol] + H+ [extracellular space] + octanoate [extracellular space] → PPi [cytosol] + 2 H+ [cytosol] + AMP [cytosol] + Octanoyl-CoA [cytosol] | several | 6.2.1.2, 6.2.1.3 | k141_289_4450_6138 | -
rxn09447_c0: fatty-acid--CoA ligase (octadecynoate) | ATP + CoA + octadecynoate → PPi + AMP + Octadecynoyl-CoA | cytosol | 6.2.1.2, 6.2.1.3 | k141_289_4450_6138 | -
rxn09456_c0: fatty-acyl-ACP hydrolase | H2O + Octadecanoyl-ACP → H+ + ACP + ocdca | cytosol | 3.1.2.14 | - | -
rxn09449_c0: acyl-coenzyme A ligase | ATP + CoA + ocdca → PPi + H+ + AMP + strcoa | cytosol | 6.2.1.2, 6.2.1.3 | k141_289_4450_6138 | -
rxn10019_c0: fatty-acid--CoA ligase (Iso-C16:1) | ATP + CoA + Fatty acid (Iso-C16:1) ⇌ PPi + H+ + AMP + Iso-C16:1 CoA | cytosol | 6.2.1.2, 6.2.1.3 | k141_289_4450_6138 | -
rxn10020_c0: fatty-acid--CoA ligase (anteiso-C17:1) | ATP + CoA + Fatty acid (Anteiso-C17:1) ⇌ PPi + H+ + AMP + Anteiso-C17:1 CoA | cytosol | 6.2.1.2, 6.2.1.3 | k141_289_4450_6138 | -
rxn10021_c0: fatty-acid--CoA ligase (Iso-C17:1) | ATP + CoA + Fatty acid (Iso-C17:1) ⇌ PPi + H+ + AMP + Iso-C17:1 CoA | cytosol | 6.2.1.2, 6.2.1.3 | k141_289_4450_6138 | -
rxn10404_c0: fatty-acid--CoA ligase (Iso-C14:0) | ATP + CoA + fa1 → PPi + AMP + Iso-C14:0 CoA | cytosol | 6.2.1.2, 6.2.1.3 | k141_289_4450_6138 | -
rxn10405_c0: fatty-acid--CoA ligase (anteiso-C15:0) | ATP + CoA + fa4 → PPi + AMP + Anteiso-C15:0 CoA | cytosol | 6.2.1.2, 6.2.1.3 | k141_289_4450_6138 | -
rxn10406_c0: fatty-acid--CoA ligase (Iso-C15:0) | ATP + CoA + fa3 → PPi + AMP + Iso-C15:0 CoA | cytosol | 6.2.1.2, 6.2.1.3 | k141_289_4450_6138 | -
rxn10407_c0: fatty-acid--CoA ligase (Iso-C16:0) | ATP + CoA + fa6 → PPi + AMP + Iso-C16:0 CoA | cytosol | 6.2.1.2, 6.2.1.3 | k141_289_4450_6138 | -
rxn10409_c0: fatty-acid--CoA ligase (Iso-C17:0) | ATP + CoA + fa11 → PPi + AMP + Iso-C17:0 CoA | cytosol | 6.2.1.2, 6.2.1.3 | k141_289_4450_6138 | -
rxn12282_c0: acyl coa transferase (c18:1(c9)) | ATP + CoA + Oleate → PPi + H+ + AMP + cis-octadec-9-enoyl-coa | cytosol | 6.2.1.2, 6.2.1.3 | k141_289_4450_6138 | -
rxn34724_c0: RXN-9548 | H2O + Stearoyl-[acyl-carrier protein] → H+ + ACP + ocdca | cytosol | 3.1.2.14 | - | -